A KEGG organism pathway
Organism: Ascochyta rabiei (Eukaryotes > Fungi > Ascomycetes > Dothideomycetes) (part 2 of 2)
Derived from the reference map by orthology, which does not show that the pathway is active here.

Further reactions:
- L-Glutamate <=> 4-Aminobutanoate. L-Glutamate <=> 4-Aminobutanoate + CO2 (R00261, EC 4.1.1.15). Catalysed by glutamate decarboxylase: EKO05_0006484, EKO05_0006754, EKO05_0009768.
- 4-Aminobutanoate <=> Succinate semialdehyde. 4-Aminobutanoate + 2-Oxoglutarate <=> Succinate semialdehyde + L-Glutamate (R01648, EC 2.6.1.19). Catalysed by 4-aminobutyrate aminotransferase: EKO05_0003662; 4-aminobutyrate aminotransferase / (S)-3-amino-2-methylpropionate transaminase: EKO05_0008588.
- L-Glutamate <=> L-Glutamyl-tRNA(Glu). tRNA(Glu) + L-Glutamate + ATP <=> L-Glutamyl-tRNA(Glu) + Diphosphate + AMP (R05578, EC 6.1.1.17). Catalysed by glutamyl-tRNA synthetase: EKO05_0007708, EKO05_0010156.
- 5-Aminolevulinate <=> Porphobilinogen. 2 5-Aminolevulinate <=> Porphobilinogen + 2 H2O (R00036, EC 4.2.1.24). Catalysed by porphobilinogen synthase: EKO05_0007308.
- Porphobilinogen <=> Hydroxymethylbilane. 4 Porphobilinogen + H2O <=> Hydroxymethylbilane + 4 Ammonia (R00084, EC 2.5.1.61). Catalysed by hydroxymethylbilane synthase: EKO05_0005300.
- Hydroxymethylbilane <=> Uroporphyrinogen III. Hydroxymethylbilane <=> Uroporphyrinogen III + H2O (R03165, EC 4.2.1.75). Catalysed by uroporphyrinogen-III synthase: EKO05_0000437.
- Uroporphyrinogen III <=> Precorrin 2. 2 S-Adenosyl-L-methionine + Uroporphyrinogen III <=> 2 S-Adenosyl-L-homocysteine + Precorrin 2 (R03194, EC 2.1.1.107). Catalysed by uroporphyrin-III C-methyltransferase: EKO05_0004444.
- Precorrin 2 <=> Sirohydrochlorin. Precorrin 2 + NAD+ <=> Sirohydrochlorin + NADH + H+ (R03947, EC 1.3.1.76). Catalysed by precorrin-2 dehydrogenase / sirohydrochlorin ferrochelatase: EKO05_0000658.
- Isocitrate <=> Glyoxylate. Isocitrate <=> Succinate + Glyoxylate (R00479, EC 4.1.3.1). Catalysed by isocitrate/methylisocitrate lyase: EKO05_0006348, EKO05_0010308.
- Isocitrate <=> 2-Oxoglutarate. Isocitrate + NAD+ <=> 2-Oxoglutarate + CO2 + NADH + H+ (R00709, EC 1.1.1.41). Catalysed by isocitrate dehydrogenase (NAD+): EKO05_0000815, EKO05_0008451.
- 3-Phospho-D-glycerate <=> 3-Phosphonooxypyruvate. 3-Phospho-D-glycerate + NAD+ <=> 3-Phosphonooxypyruvate + NADH + H+ (R01513, EC 1.1.1.95). Catalysed by D-3-phosphoglycerate dehydrogenase / 2-oxoglutarate reductase: EKO05_0002779, EKO05_0010636.
- D-Fructose 6-phosphate <=> D-Erythrose 4-phosphate. D-Fructose 6-phosphate + Orthophosphate <=> Acetyl phosphate + D-Erythrose 4-phosphate + H2O (R00761, EC 4.1.2.22). Catalysed by xylulose-5-phosphate/fructose-6-phosphate phosphoketolase: EKO05_0000284.
- D-Ribose 5-phosphate <=> 5-Phospho-alpha-D-ribose 1-diphosphate. ATP + D-Ribose 5-phosphate <=> AMP + 5-Phospho-alpha-D-ribose 1-diphosphate (R01049, EC 2.7.6.1). Catalysed by ribose-phosphate pyrophosphokinase: EKO05_0000849, EKO05_0006214, EKO05_0010305.
- L-Pipecolate <=> (S)-2,3,4,5-Tetrahydropyridine-2-carboxylate. L-Pipecolate + Oxygen <=> (S)-2,3,4,5-Tetrahydropyridine-2-carboxylate + Hydrogen peroxide (R02204, EC 1.5.3.7). Catalysed by sarcosine oxidase / L-pipecolate oxidase: EKO05_0000003, EKO05_0004784, EKO05_0004958, EKO05_0006589, EKO05_0009476.
- Hydrogen sulfide + O-Acetyl-L-serine <=> Acetate + L-Cysteine. O-Acetyl-L-serine + Hydrogen sulfide <=> L-Cysteine + Acetate (R00897, EC 2.5.1.47). Catalysed by cysteine synthase: EKO05_0002302, EKO05_0010084; O-acetylhomoserine/O-acetylserine sulfhydrylase: EKO05_0008581.
- L-Serine <=> 5,10-Methylenetetrahydromethanopterin. L-Serine + 5,6,7,8-Tetrahydromethanopterin <=> 5,10-Methylenetetrahydromethanopterin + Glycine + H2O (R09099, EC 2.1.2.1). Catalysed by glycine hydroxymethyltransferase: EKO05_0000317, EKO05_0009819.
- 2-Phospho-D-glycerate <=> 3-Phospho-D-glycerate (R01518, EC 5.4.2.12). Catalysed by 2,3-bisphosphoglycerate-independent phosphoglycerate mutase: EKO05_0009553.
- alpha-D-Glucose 6-phosphate <=> beta-D-Fructose 6-phosphate (R02740, EC 5.3.1.9). Catalysed by glucose-6-phosphate isomerase: EKO05_0010949.
- Phenylacetic acid <=> 2-Hydroxyphenylacetate. Phenylacetic acid + [Reduced NADPH---hemoprotein reductase] + Oxygen <=> 2-Hydroxyphenylacetate + [Oxidized NADPH---hemoprotein reductase] + H2O (R05487, EC 1.14.14.54). Catalysed by phenylacetate 2-hydroxylase: EKO05_0001612.
- Homogentisate <=> 4-Maleylacetoacetate. Homogentisate + Oxygen <=> 4-Maleylacetoacetate (R02519, EC 1.13.11.5). Catalysed by homogentisate 1,2-dioxygenase: EKO05_0001614, EKO05_0006629.
- 3-Fumarylpyruvate <=> Fumarate + Pyruvate. 3-Fumarylpyruvate + H2O <=> Fumarate + Pyruvate (R01085, EC 3.7.1.5). Catalysed by acylpyruvate hydrolase: EKO05_0002356.
- Benzoate <=> 4-Hydroxybenzoate. Benzoate + [Reduced NADPH---hemoprotein reductase] + Oxygen <=> 4-Hydroxybenzoate + [Oxidized NADPH---hemoprotein reductase] + H2O (R01295, EC 1.14.14.92). Catalysed by benzoate 4-monooxygenase: EKO05_0002151.
- Formate <=> CO2. Formate + NAD+ <=> H+ + CO2 + NADH (R00519, EC 1.17.1.9). Catalysed by formate dehydrogenase: EKO05_0008712.
- Formaldehyde <=> S-(Hydroxymethyl)glutathione. Glutathione + Formaldehyde <=> S-(Hydroxymethyl)glutathione (R06982, EC 4.4.1.22). Catalysed by S-(hydroxymethyl)glutathione synthase: EKO05_0006991.
- S-(Hydroxymethyl)glutathione <=> S-Formylglutathione. S-(Hydroxymethyl)glutathione + NAD+ <=> S-Formylglutathione + NADH + H+ (R06983, EC 1.1.1.284). Catalysed by S-(hydroxymethyl)glutathione dehydrogenase / alcohol dehydrogenase: EKO05_0007777.
- S-Formylglutathione <=> Formate. S-Formylglutathione + H2O <=> Formate + Glutathione (R00527, EC 3.1.2.12). Catalysed by S-formylglutathione hydrolase: EKO05_0004188.
- 5-Methyltetrahydrofolate <=> 5,10-Methylenetetrahydrofolate. 5-Methyltetrahydrofolate + NADP+ <=> 5,10-Methylenetetrahydrofolate + NADPH + H+ (R01224, EC 1.5.1.53). Catalysed by methylenetetrahydrofolate reductase (NADPH): EKO05_0009890, EKO05_0011104.
- D-Gluconic acid <=> 6-Phospho-D-gluconate. ATP + D-Gluconic acid <=> ADP + 6-Phospho-D-gluconate (R01737, EC 2.7.1.12). Catalysed by gluconokinase: EKO05_0001320.
- 2-Dehydro-3-deoxy-D-gluconate <=> (4S)-4,6-Dihydroxy-2,5-dioxohexanoate. 2-Dehydro-3-deoxy-D-gluconate + NAD+ <=> (4S)-4,6-Dihydroxy-2,5-dioxohexanoate + NADH + H+ (R01542, EC 1.1.1.127). Catalysed by 2-dehydro-3-deoxy-D-gluconate 5-dehydrogenase: EKO05_0006325.
- Xanthine <=> Urate. Xanthine + NAD+ + H2O <=> Urate + NADH + H+ (R02103, EC 1.17.1.4). Catalysed by xanthine dehydrogenase/oxidase: EKO05_0001885, EKO05_0006242.
- Urate <=> 5-Hydroxyisourate. Urate + Oxygen + H2O <=> 5-Hydroxyisourate + Hydrogen peroxide (R02106, EC 1.7.3.3). Catalysed by urate oxidase: EKO05_0004831.
- 5-Hydroxyisourate <=> 5-Hydroxy-2-oxo-4-ureido-2,5-dihydro-1H-imidazole-5-carboxylate. 5-Hydroxyisourate + H2O <=> 5-Hydroxy-2-oxo-4-ureido-2,5-dihydro-1H-imidazole-5-carboxylate (R06601, EC 3.5.2.17). Catalysed by 5-hydroxyisourate hydrolase: EKO05_0010347.
- (S)-Allantoin <=> Allantoate. (S)-Allantoin + H2O <=> Allantoate (R02425, EC 3.5.2.5). Catalysed by allantoinase: EKO05_0001045.
- Allantoate <=> (S)-Ureidoglycolate + Urea. Allantoate + H2O <=> (S)-Ureidoglycolate + Urea (R02422, EC 3.5.3.4). Catalysed by allantoicase: EKO05_0000182.
- Urea <=> Cyanamide. Urea <=> Cyanamide + H2O (R00778, EC 4.2.1.69). Catalysed by cyanamide hydratase: EKO05_0001100.
- Urea <=> HCO3- + Ammonia. Urea + 2 H2O <=> HCO3- + 2 Ammonia (R13420, EC 3.5.1.5). Catalysed by urease: EKO05_0003660.
- Ammonia <=> L-Glutamine. ATP + L-Glutamate + Ammonia <=> ADP + Orthophosphate + L-Glutamine (R00253, EC 6.3.1.2). Catalysed by glutamine synthetase: EKO05_0005689, EKO05_0006512.
- 1,3,7-Trimethyluric acid <=> 3,6,8-Trimethylallantoin. 1,3,7-Trimethyluric acid + Oxygen + 2 H2O <=> 3,6,8-Trimethylallantoin + CO2 + Hydrogen peroxide (R07981, EC 1.7.3.3). Catalysed by urate oxidase: EKO05_0004831.
- Acrylic acid <=> Acrylamide. Acrylic acid + Ammonia <=> Acrylamide + H2O (R05551, EC 3.5.1.4). Catalysed by amidase: EKO05_0001890, EKO05_0002837, EKO05_0003564, EKO05_0006823, EKO05_0007531, EKO05_0009957, EKO05_0010664, EKO05_0010725.
- Sulfate <=> Adenylyl sulfate. ADP + Sulfate <=> Orthophosphate + Adenylyl sulfate (R00530, EC 2.7.7.5). Catalysed by sulfate adenylyltransferase (ADP) / ATP adenylyltransferase: EKO05_0004395.
- 3'-Phosphoadenylyl sulfate <=> Adenylyl sulfate. 3'-Phosphoadenylyl sulfate + H2O <=> Adenylyl sulfate + Orthophosphate (R00508, EC 3.1.3.7). Catalysed by 3'(2'), 5'-bisphosphate nucleotidase: EKO05_0006014, EKO05_0007476.
- Sulfite <=> Sulfate. Sulfite + Oxygen + H2O <=> Sulfate + Hydrogen peroxide (R00533, EC 1.8.3.1). Catalysed by sulfite oxidase: EKO05_0009878, EKO05_0010780.
- O-Succinyl-L-homoserine + Hydrogen sulfide <=> L-Homocysteine + Succinate (R01288, EC 2.5.1.48). Catalysed by cystathionine gamma-synthase: EKO05_0009632.
- Hydrogen sulfide <=> S-Sulfanylglutathione. Hydrogen sulfide + Glutathione + Quinone <=> S-Sulfanylglutathione + Hydroquinone (R11929, EC 1.8.5.8). Catalysed by eukaryotic sulfide quinone oxidoreductase: EKO05_0007306.
- Methanol <=> Formaldehyde. Methanol + Oxygen <=> Formaldehyde + Hydrogen peroxide (R00608, EC 1.1.3.13). Catalysed by alcohol oxidase: EKO05_0000220, EKO05_0000681.
- Thiosulfate <=> Sulfite. Thiosulfate + Cyanide ion <=> Sulfite + Thiocyanate (R01931, EC 2.8.1.1). Catalysed by thiosulfate/3-mercaptopyruvate sulfurtransferase: EKO05_0004312.
- D-Glucose 1-phosphate <=> UDP-glucose. UTP + D-Glucose 1-phosphate <=> Diphosphate + UDP-glucose (R00289, EC 2.7.7.9). Catalysed by UTP--glucose-1-phosphate uridylyltransferase: EKO05_0002544.
- O-Phospho-L-serine <=> L-Serine. O-Phospho-L-serine + H2O <=> L-Serine + Orthophosphate (R00582, EC 3.1.3.3). Catalysed by phosphoserine phosphatase: EKO05_0003329.
- Ethanol <=> Acetaldehyde. Ethanol + NADP+ <=> Acetaldehyde + NADPH + H+ (R00746, EC 1.1.1.2). Catalysed by alcohol dehydrogenase (NADP+): EKO05_0001305, EKO05_0001835, EKO05_0002038, EKO05_0006670.
- Ethanol <=> Acetaldehyde. Ethanol + NAD+ <=> Acetaldehyde + NADH + H+ (R00754, EC 1.1.1.1). Catalysed by S-(hydroxymethyl)glutathione dehydrogenase / alcohol dehydrogenase: EKO05_0007777; alcohol dehydrogenase, propanol-preferring: EKO05_0006304, EKO05_0007670, EKO05_0009110, EKO05_0011425.
- D-Fructose <=> D-Fructose 1-phosphate. ATP + D-Fructose <=> ADP + D-Fructose 1-phosphate (R00866, EC 2.7.1.3). Catalysed by ketohexokinase: EKO05_0004543.
- D-Fructose 1-phosphate <=> Glycerone phosphate. D-Fructose 1-phosphate <=> Glycerone phosphate + D-Glyceraldehyde (R02568, EC 4.1.2.13). Catalysed by fructose-bisphosphate aldolase, class II: EKO05_0004438, EKO05_0005154, EKO05_0010612.
- alpha-D-Glucose <=> beta-D-Glucose (R01602, EC 5.1.3.3). Catalysed by aldose 1-epimerase: EKO05_0005672, EKO05_0009457.
- D-Glucono-1,5-lactone <=> D-Gluconic acid. D-Glucono-1,5-lactone + H2O <=> D-Gluconic acid (R01519, EC 3.1.1.17). Catalysed by gluconolactonase: EKO05_0002549, EKO05_0006160, EKO05_0009724, EKO05_0010365.
- beta-D-Glucose <=> beta-D-Glucose 6-phosphate. ATP + beta-D-Glucose <=> ADP + beta-D-Glucose 6-phosphate (R01600, EC 2.7.1.1). Catalysed by hexokinase: EKO05_0000497, EKO05_0004858, EKO05_0006417, EKO05_0009569.
- alpha-D-Glucose <=> alpha-D-Glucose 6-phosphate. ATP + alpha-D-Glucose <=> ADP + alpha-D-Glucose 6-phosphate (R01786, EC 2.7.1.1). Catalysed by hexokinase: EKO05_0000497, EKO05_0004858, EKO05_0006417, EKO05_0009569.
- D-Glucose 1-phosphate <=> alpha-D-Glucose 6-phosphate (R00959, EC 5.4.2.2). Catalysed by phosphoglucomutase: EKO05_0000280, EKO05_0005121.
- myo-Inositol <=> 2,4,6/3,5-Pentahydroxycyclohexanone. myo-Inositol + NAD+ <=> 2,4,6/3,5-Pentahydroxycyclohexanone + NADH + H+ (R01183, EC 1.1.1.18). Catalysed by myo-inositol 2-dehydrogenase / D-chiro-inositol 1-dehydrogenase: EKO05_0006323, EKO05_0008254.
- Benzoyl phosphate <=> Benzoate. Benzoyl phosphate + H2O <=> Benzoate + Orthophosphate (R01421, EC 3.6.1.7). Catalysed by acylphosphatase: EKO05_0000222.
- Pyridoxine <=> Pyridoxal. Pyridoxine + NADP+ <=> Pyridoxal + NADPH + H+ (R01708, EC 1.1.1.65). Catalysed by pyridoxine 4-dehydrogenase: EKO05_0001282.
- Pyridoxamine <=> Pyridoxal. Pyridoxamine + H2O + Oxygen <=> Pyridoxal + Ammonia + Hydrogen peroxide (R01710, EC 1.4.3.5). Catalysed by pyridoxamine 5'-phosphate oxidase: EKO05_0009173.
- Pyridoxine <=> Pyridoxal. Pyridoxine + Oxygen <=> Pyridoxal + Hydrogen peroxide (R01711, EC 1.4.3.5). Catalysed by pyridoxamine 5'-phosphate oxidase: EKO05_0009173.
- L-Homoserine <=> O-Phospho-L-homoserine. ATP + L-Homoserine <=> ADP + O-Phospho-L-homoserine (R01771, EC 2.7.1.39). Catalysed by homoserine kinase: EKO05_0002503.
- O-Phospho-L-homoserine <=> L-Threonine. O-Phospho-L-homoserine + H2O <=> L-Threonine + Orthophosphate (R01466, EC 4.2.3.1). Catalysed by threonine synthase: EKO05_0001537.
- L-Threonine <=> Glycine. L-Threonine <=> Glycine + Acetaldehyde (R00751, EC 4.1.2.48). Catalysed by threonine aldolase: EKO05_0001832, EKO05_0001853.
- L-Homoserine <=> L-Aspartate 4-semialdehyde. L-Homoserine + NAD+ <=> L-Aspartate 4-semialdehyde + NADH + H+ (R01773, EC 1.1.1.3). Catalysed by homoserine dehydrogenase: EKO05_0005141.
- L-Homoserine <=> L-Aspartate 4-semialdehyde. L-Homoserine + NADP+ <=> L-Aspartate 4-semialdehyde + NADPH + H+ (R01775, EC 1.1.1.3). Catalysed by homoserine dehydrogenase: EKO05_0005141.
- L-Homoserine <=> O-Succinyl-L-homoserine. Succinyl-CoA + L-Homoserine <=> CoA + O-Succinyl-L-homoserine (R01777, EC 2.3.1.46). Catalysed by homoserine O-acetyltransferase/O-succinyltransferase: EKO05_0011307.
- Pectin <=> Pectate. Pectin + n H2O <=> n Methanol + Pectate (R02362, EC 3.1.1.11). Catalysed by pectinesterase: EKO05_0007300, EKO05_0010169, EKO05_0011068.
- Pectate <=> Digalacturonate. Pectate + H2O <=> Digalacturonate + Pectate (R02360, EC 3.2.1.15). Catalysed by polygalacturonase: EKO05_0001774, EKO05_0003403, EKO05_0009305, EKO05_0010714, EKO05_0011208.
- Digalacturonate <=> D-Galacturonate. Digalacturonate + H2O <=> 2 D-Galacturonate (R07413, EC 3.2.1.67). Catalysed by galacturan 1,4-alpha-galacturonidase: EKO05_0001140, EKO05_0001379, EKO05_0002710, EKO05_0009623, EKO05_0010055.
- Pectate <=> 4-(4-Deoxy-alpha-D-gluc-4-enuronosyl)-D-galacturonate. Pectate <=> 4-(4-Deoxy-alpha-D-gluc-4-enuronosyl)-D-galacturonate + Pectate (R02361, EC 4.2.2.2). Catalysed by pectate lyase: EKO05_0005011, EKO05_0007190, EKO05_0007197, EKO05_0008849, EKO05_0009148, EKO05_0010859; pectate lyase: EKO05_0000453, EKO05_0001145, EKO05_0001342, EKO05_0005974, EKO05_0006039, EKO05_0009010, EKO05_0009424, EKO05_0010410, EKO05_0010718, EKO05_0010726.
- (S)-Lactate <=> Pyruvate. (S)-Lactate + NAD+ <=> Pyruvate + NADH + H+ (R00703, EC 1.1.1.27). Catalysed by L-lactate dehydrogenase: EKO05_0007924, EKO05_0008220.
- L-Rhamnofuranose <=> L-Rhamnono-1,4-lactone. L-Rhamnofuranose + NAD+ <=> L-Rhamnono-1,4-lactone + NADH + H+ (R03942, EC 1.1.1.173). Catalysed by L-rhamnose 1-dehydrogenase: EKO05_0003752.
- L-Rhamnono-1,4-lactone <=> L-Rhamnonate. L-Rhamnono-1,4-lactone + H2O <=> L-Rhamnonate (R03772, EC 3.1.1.65). Catalysed by L-rhamnono-1,4-lactonase: EKO05_0003753.
- L-Rhamnonate <=> 2-Dehydro-3-deoxy-L-rhamnonate. L-Rhamnonate <=> 2-Dehydro-3-deoxy-L-rhamnonate + H2O (R03774, EC 4.2.1.90). Catalysed by L-rhamnonate dehydratase: EKO05_0003847.
- 2-Dehydro-3-deoxy-L-rhamnonate <=> (S)-Lactaldehyde. 2-Dehydro-3-deoxy-L-rhamnonate <=> (S)-Lactaldehyde + Pyruvate (R02261, EC 4.1.2.53). Catalysed by 2-keto-3-deoxy-L-rhamnonate aldolase: EKO05_0000414.
- 3-Hydroxyphenylacetate <=> Homogentisate. 3-Hydroxyphenylacetate + Oxygen + NADPH + H+ <=> Homogentisate + NADP+ + H2O (R02517, EC 1.14.13.63). Catalysed by 3-hydroxyphenylacetate 6-hydroxylase: EKO05_0001002, EKO05_0009352.
- epsilon-Caprolactone <=> 6-Hydroxyhexanoic acid. epsilon-Caprolactone + H2O <=> 6-Hydroxyhexanoic acid (R03751, EC 3.1.1.17). Catalysed by gluconolactonase: EKO05_0002549, EKO05_0006160, EKO05_0009724, EKO05_0010365.
- 6-Hydroxyhexanoic acid <=> Adipate semialdehyde. 6-Hydroxyhexanoic acid + NADP+ <=> Adipate semialdehyde + NADPH + H+ (R05231, EC 1.1.1.2). Catalysed by alcohol dehydrogenase (NADP+): EKO05_0001305, EKO05_0001835, EKO05_0002038, EKO05_0006670.
- D-Allose 6-phosphate <=> D-Allulose 6-phosphate (R09030, EC 5.3.1.6). Catalysed by ribose 5-phosphate isomerase B: EKO05_0011003.
- 3-Hydroxy-3-(4-methylpent-3-en-1-yl)glutaryl-CoA <=> 7-Methyl-3-oxo-6-octenoyl-CoA. 3-Hydroxy-3-(4-methylpent-3-en-1-yl)glutaryl-CoA <=> 7-Methyl-3-oxo-6-octenoyl-CoA + Acetate (R08090, EC 4.1.3.4). Catalysed by hydroxymethylglutaryl-CoA lyase: EKO05_0006246.
- O-Phospho-L-serine <=> 3-Phosphonooxypyruvate. O-Phospho-L-serine + 2-Oxoglutarate <=> 3-Phosphonooxypyruvate + L-Glutamate (R04173, EC 2.6.1.52). Catalysed by phosphoserine aminotransferase: EKO05_0008658.
- Parathion <=> Paraoxon. Parathion + [Reduced NADPH---hemoprotein reductase] + Oxygen <=> Paraoxon + [Oxidized NADPH---hemoprotein reductase] + Sulfur + H2O (R05259, EC 1.14.14.1). Catalysed by cytochrome P450 / NADPH-cytochrome P450 reductase: EKO05_0001772.
- Chloroacetaldehyde <=> Chloroacetic acid. Chloroacetaldehyde + NAD+ + H2O <=> Chloroacetic acid + NADH + H+ (R05286, EC 1.2.1.3). Catalysed by aldehyde dehydrogenase (NAD+): EKO05_0001639, EKO05_0002845, EKO05_0003369, EKO05_0004335, EKO05_0008438.
- trans-3-Chloro-2-propene-1-ol <=> trans-3-Chloroallyl aldehyde. trans-3-Chloro-2-propene-1-ol + NAD+ <=> trans-3-Chloroallyl aldehyde + NADH + H+ (R05233, EC 1.1.1.1). Catalysed by S-(hydroxymethyl)glutathione dehydrogenase / alcohol dehydrogenase: EKO05_0007777; alcohol dehydrogenase, propanol-preferring: EKO05_0006304, EKO05_0007670, EKO05_0009110, EKO05_0011425.
- trans-3-Chloroallyl aldehyde <=> trans-3-Chloroacrylic acid. trans-3-Chloroallyl aldehyde + H2O <=> trans-3-Chloroacrylic acid + 2 H+ (R05237, EC 1.2.1.3). Catalysed by aldehyde dehydrogenase (NAD+): EKO05_0001639, EKO05_0002845, EKO05_0003369, EKO05_0004335, EKO05_0008438.
- cis-3-Chloro-2-propene-1-ol <=> cis-3-Chloroallyl aldehyde. cis-3-Chloro-2-propene-1-ol + NAD+ <=> cis-3-Chloroallyl aldehyde + NADH + H+ (R05234, EC 1.1.1.1). Catalysed by S-(hydroxymethyl)glutathione dehydrogenase / alcohol dehydrogenase: EKO05_0007777; alcohol dehydrogenase, propanol-preferring: EKO05_0006304, EKO05_0007670, EKO05_0009110, EKO05_0011425.
- cis-3-Chloroallyl aldehyde <=> cis-3-Chloroacrylic acid. cis-3-Chloroallyl aldehyde + H2O <=> cis-3-Chloroacrylic acid + 2 H+ (R05238, EC 1.2.1.3). Catalysed by aldehyde dehydrogenase (NAD+): EKO05_0001639, EKO05_0002845, EKO05_0003369, EKO05_0004335, EKO05_0008438.
- 1-Hydroxymethylnaphthalene <=> 1-Naphthaldehyde. 1-Hydroxymethylnaphthalene + NAD+ <=> 1-Naphthaldehyde + NADH + H+ (R06917, EC 1.1.1.1). Catalysed by S-(hydroxymethyl)glutathione dehydrogenase / alcohol dehydrogenase: EKO05_0007777; alcohol dehydrogenase, propanol-preferring: EKO05_0006304, EKO05_0007670, EKO05_0009110, EKO05_0011425.
- (2-Naphthyl)methanol <=> 2-Naphthaldehyde. (2-Naphthyl)methanol + NAD+ <=> 2-Naphthaldehyde + NADH + H+ (R06927, EC 1.1.1.1). Catalysed by S-(hydroxymethyl)glutathione dehydrogenase / alcohol dehydrogenase: EKO05_0007777; alcohol dehydrogenase, propanol-preferring: EKO05_0006304, EKO05_0007670, EKO05_0009110, EKO05_0011425.
- 2-Phenylacetamide <=> Phenylacetic acid. 2-Phenylacetamide + H2O <=> Phenylacetic acid + Ammonia (R02540, EC 3.5.1.4). Catalysed by amidase: EKO05_0001890, EKO05_0002837, EKO05_0003564, EKO05_0006823, EKO05_0007531, EKO05_0009957, EKO05_0010664, EKO05_0010725.
- Phenylacetonitrile <=> Phenylacetic acid. Phenylacetonitrile + 2 H2O <=> Phenylacetic acid + Ammonia (R07855, EC 3.5.5.1). Catalysed by nitrilase: EKO05_0000650, EKO05_0000949, EKO05_0005256, EKO05_0007059.
- Benzonitrile <=> Benzoate. Benzonitrile + 2 H2O <=> Benzoate + Ammonia (R05591, EC 3.5.5.1). Catalysed by nitrilase: EKO05_0000650, EKO05_0000949, EKO05_0005256, EKO05_0007059.
- Benzamide <=> Benzoate. Benzamide + H2O <=> Benzoate + Ammonia (R05590, EC 3.5.1.4). Catalysed by amidase: EKO05_0001890, EKO05_0002837, EKO05_0003564, EKO05_0006823, EKO05_0007531, EKO05_0009957, EKO05_0010664, EKO05_0010725.
- 1D-chiro-Inositol <=> 1-Keto-D-chiro-inositol. 1D-chiro-Inositol + NAD+ <=> 1-Keto-D-chiro-inositol + NADH + H+ (R09951, EC 1.1.1.369). Catalysed by myo-inositol 2-dehydrogenase / D-chiro-inositol 1-dehydrogenase: EKO05_0006323, EKO05_0008254.
- L-Rhamnose <=> L-Rhamnono-1,4-lactone. L-Rhamnose + NADP+ <=> L-Rhamnono-1,4-lactone + NADPH + H+ (R10788, EC 1.1.1.377, 1.1.1.378). Catalysed by L-rhamnose 1-dehydrogenase: EKO05_0003752.
- L-Rhamnose <=> L-Rhamnono-1,4-lactone. L-Rhamnose + NAD+ <=> L-Rhamnono-1,4-lactone + NADH + H+ (R10995, EC 1.1.1.378). Catalysed by L-rhamnose 1-dehydrogenase: EKO05_0003752.
- Guanidine <=> Carboxyguanidine. ATP + Guanidine + HCO3- <=> ADP + Orthophosphate + Carboxyguanidine (R13626, EC 6.3.4.26). Catalysed by urea/guanidine carboxylase: EKO05_0000345.

Other genes on the map:
- EKO05_0010225: Alpha-methylacyl-CoA racemase [K01796; EC 5.1.99.4]

Name of this pathway: Microbial metabolism in diverse environments - Ascochyta rabiei
KEGG pathway arab01120

Modules complete in this genome:
- Formaldehyde assimilation, xylulose monophosphate pathway (M00344)
- Pentose phosphate pathway (Pentose phosphate cycle) (M00004)
- Pentose phosphate pathway, oxidative phase, glucose-6P => ribulose-5P (M00006)
- Pentose phosphate pathway, non-oxidative phase, fructose-6P => ribose-5P (M00007)
- Assimilatory sulfate reduction, sulfate => H2S (M00176)
- Galacturonate degradation, fungi, galacturonate => glycerol (M00630)
- Assimilatory nitrate reduction, nitrate => ammonia (M00531)
